iIT341_active (SystemsBioinformatics/ecmtool): Pentose phosphate pathway
Organism: Helicobacter pylori 26695
5 reactions and 4 genes.
The model file names no subsystems; reactions are grouped by the subsystem or pathway that their identifiers have in BiGG, VMH, KEGG or MetaCyc, so a group may be only a fragment of its pathway.

- Alpha-D-Ribose 5-phosphate <-> D-Ribulose 5-phosphate in the cytosol. Ribose-5-phosphate isomerase (EC 5.3.1.6), encoded by HP0574.
- D-Ribulose 5-phosphate <-> D-Xylulose 5-phosphate in the cytosol. Ribulose 5-phosphate 3-epimerase (EC 5.1.3.1), encoded by HP1386.
- Alpha-D-Ribose 5-phosphate + D-Xylulose 5-phosphate <-> Glyceraldehyde 3-phosphate + Sedoheptulose 7-phosphate in the cytosol. Transketolase (EC 2.2.1.1), encoded by HP1088.
- Glyceraldehyde 3-phosphate + Sedoheptulose 7-phosphate <-> D-Erythrose 4-phosphate + D-Fructose 6-phosphate in the cytosol. Transaldolase (EC 2.2.1.2), encoded by HP1495.
- D-Erythrose 4-phosphate + D-Xylulose 5-phosphate <-> D-Fructose 6-phosphate + Glyceraldehyde 3-phosphate in the cytosol. Transketolase (EC 2.2.1.1), encoded by HP1088.